Terrisporobacter.1_gf (freiburgermsu/MSCommunity): Pentose and glucuronate interconversions
Organism: an organism or community that the file does not name
16 reactions and 13 genes.
The model file names no subsystems; reactions are grouped by the subsystem or pathway that their identifiers have in BiGG, VMH, KEGG or MetaCyc, so a group may be only a fragment of its pathway.

- ATP + D-Ribulose -> ADP + H+ + D-Ribulose5-phosphate in the cytosol. ATP:D-ribulose 5-phosphotransferase (EC 2.7.1.16, 2.7.1.47), encoded by a039c1ac15b3f4bc5cf1db8a5f1cc0fd_4165.
- 5-Dehydro-4-deoxy-D-glucuronate <-> 2,5-Diketo-3-deoxy-D-gluconate in the cytosol. 5-Dehydro-4-deoxy-D-glucuronate ketol-isomerase (EC 5.3.1.17), encoded by a039c1ac15b3f4bc5cf1db8a5f1cc0fd_5430.
- Xylose <-> D-Lyxulose in the cytosol. D-xylose aldose-ketose-isomerase (EC 5.3.1.5), encoded by a039c1ac15b3f4bc5cf1db8a5f1cc0fd_2990.
- ATP + D-Lyxulose -> ADP + H+ + D-Xylulose5-phosphate in the cytosol. ATP:D-xylulose 5-phosphotransferase (EC 2.7.1.17), encoded by a039c1ac15b3f4bc5cf1db8a5f1cc0fd_1367.
- L-ribulose-5-phosphate <-> D-Xylulose5-phosphate in the cytosol. L-ribulose-5-phosphate 4-epimerase (EC 5.1.3.4), encoded by a039c1ac15b3f4bc5cf1db8a5f1cc0fd_3081.
- UTP + Glucose-1-phosphate -> PPi + UDP-glucose in the cytosol. UTP:alpha-D-glucose-1-phosphate uridylyltransferase (EC 2.7.7.9), encoded by a039c1ac15b3f4bc5cf1db8a5f1cc0fd_310.
- H2O + 2 NAD + UDP-glucose <-> 2 NADH + 3 H+ + UDPglucuronate in the cytosol. UDP-glucose:NAD+ 6-oxidoreductase (EC 1.1.1.22), encoded by a039c1ac15b3f4bc5cf1db8a5f1cc0fd_2711.
- D-Galacturonate <-> D-Tagaturonate in the cytosol. D-Galacturonate aldose-ketose-isomerase (EC 5.3.1.12), encoded by a039c1ac15b3f4bc5cf1db8a5f1cc0fd_4213.
- NAD + D-Altronate <-> NADH + H+ + D-Tagaturonate in the cytosol. D-Altronate:NAD+ 3-oxidoreductase (EC 1.1.1.58), encoded by a039c1ac15b3f4bc5cf1db8a5f1cc0fd_5492.
- galacturonate <-> D-Tagaturonate in the cytosol. D-Galacturonate aldose-ketose-isomerase (EC 5.3.1.12), encoded by a039c1ac15b3f4bc5cf1db8a5f1cc0fd_4213.
- D-Altronate -> H2O + 2-keto-3-deoxygluconate in the cytosol. D-altronate hydro-lyase (2-dehydro-3-deoxy-D-gluconate-forming) (EC 4.2.1.7), encoded by a039c1ac15b3f4bc5cf1db8a5f1cc0fd_4611.
- NADP + L-Lyxitol <-> NADPH + H+ + L-Arabinose in the cytosol. L-Arabitol:NADP+ 1-oxidoreductase (EC 1.1.1.21), encoded by a039c1ac15b3f4bc5cf1db8a5f1cc0fd_989.
- L-Arabinose <-> L-Ribulose in the cytosol. L-Arabinose aldose-ketose-isomerase (EC 5.3.1.4), encoded by a039c1ac15b3f4bc5cf1db8a5f1cc0fd_5823.
- ATP + L-Ribulose -> ADP + H+ + L-ribulose-5-phosphate in the cytosol. ATP:L-ribulose 5-phosphotransferase (EC 2.7.1.16), encoded by a039c1ac15b3f4bc5cf1db8a5f1cc0fd_4165.
- L-ribulose-5-phosphate <-> L-Xylulose 5-phosphate in the cytosol. L-ribulose-5-phosphate 3-epimerase (EC 5.-.-.-, 5.1.3.1, 5.1.3.22), encoded by a039c1ac15b3f4bc5cf1db8a5f1cc0fd_4026.
- Glucuronate <-> D-Fructuronate in the cytosol. D-glucuronate aldose-ketose-isomerase (EC 5.3.1.12), encoded by a039c1ac15b3f4bc5cf1db8a5f1cc0fd_4213.